Galactose metabolism in Lactococcus lactis subsp lactis IO 1
Subsystem of AGORA2 Lactococcus lactis subsp lactis IO 1, a genome-scale metabolic model of Lactococcus lactis subsp lactis IO 1, version 2.01. It holds 6 reactions and 5 genes.
Reactions are grouped by the subsystem they have in other AGORA2 strains.

1. b-galactosidase, EC 3.2.1.23
   Water + Lactose -> D-Galactose + D-glucose  (cytoplasm)
   MetaNetX MNXR93705

2. Galactokinase, EC 2.7.1.6
   ATP + D-Galactose -> ADP + D-galactopyranose 1-phosphate + proton  (cytoplasm)
   Genes: LILO_RS10220
   MetaNetX MNXR32659

3. Galactose-1-Phosphate Uridylyltransferase, EC 2.7.7.10, 2.7.7.64
   D-galactopyranose 1-phosphate + proton + UTP <-> Diphosphate + UDP-D-galactose(2-)  (cytoplasm)
   Genes: LILO_RS04070 or LILO_RS10215
   Rhea 14212; KEGG R00502; MetaNetX MNXR100014

4. UDPglucose 4-Epimerase, EC 5.1.3.2
   UDPglucose <-> UDP-D-galactose(2-)  (cytoplasm)
   Genes: LILO_RS10210
   KEGG R00291; MetaNetX MNXR105057

5. UDPglucose-Hexose-1-Phosphate Uridylyltransferase, EC 2.7.7.12
   D-galactopyranose 1-phosphate + UDPglucose <-> D-Glucose 1-phosphate + UDP-D-galactose(2-)  (cytoplasm)
   KEGG R00955; MetaNetX MNXR105090

6. UTP-Glucose-1-Phosphate Uridylyltransferase, EC 2.7.7.9
   D-Glucose 1-phosphate + proton + UTP <-> Diphosphate + UDPglucose  (cytoplasm)
   Genes: LILO_RS06830
   MetaNetX MNXR69105